Pathway: Biosynthesis of cofactors - Amborella trichopoda (part 2 of 2)
KEGG pathway atr01240
Organism: Amborella trichopoda (Eukaryotes > Plants > Basal angiosperms > Amborella family)
Genes are placed on KEGG's reference pathway by orthology. The organism may not use every step.

## Glutathione biosynthesis, glutamate => glutathione (module M00118, complete in this genome)
2. gamma-L-Glutamyl-L-cysteine => Glutathione. ATP + gamma-L-Glutamyl-L-cysteine + Glycine <=> ADP + Orthophosphate + Glutathione (R00497, EC 6.3.2.3). Catalysed by glutathione synthase: GSH2 (18440643).

## Plastoquinone biosynthesis, homogentisate + solanesyl-PP => plastoquinol (module M00933, complete in this genome)
1. Homogentisate + all-trans-Nonaprenyl diphosphate => 2-Methyl-6-solanyl-1,4-benzoquinol. Homogentisate + all-trans-Nonaprenyl diphosphate <=> 2-Methyl-6-solanyl-1,4-benzoquinol + Diphosphate + CO2 (R08782, EC 2.5.1.117). Catalysed by homogentisate solanesyltransferase: 18448880.
2. 2-Methyl-6-solanyl-1,4-benzoquinol => Plastoquinol-9. S-Adenosyl-L-methionine + 2-Methyl-6-solanyl-1,4-benzoquinol <=> S-Adenosyl-L-homocysteine + Plastoquinol-9 (R10709, EC 2.1.1.295). Catalysed by MPBQ/MSBQ methyltransferase: APG1.

## Riboflavin biosynthesis, plants and bacteria, GTP => riboflavin/FMN/FAD (module M00125, partly present)
1. GTP => 2,5-Diamino-6-(5-phospho-D-ribosylamino)pyrimidin-4(3H)-one. GTP + 4 H2O <=> Formate + 2,5-Diamino-6-(5-phospho-D-ribosylamino)pyrimidin-4(3H)-one + 2 Orthophosphate (R00425, EC 3.5.4.25). Catalysed by 3,4-dihydroxy 2-butanone 4-phosphate synthase / GTP cyclohydrolase II: 18423303, RIBA3 (18434132).
2. 2,5-Diamino-6-(5-phospho-D-ribosylamino)pyrimidin-4(3H)-one => 5-Amino-6-(5'-phosphoribosylamino)uracil. 2,5-Diamino-6-(5-phospho-D-ribosylamino)pyrimidin-4(3H)-one + H2O <=> 5-Amino-6-(5'-phosphoribosylamino)uracil + Ammonia (R03459, EC 3.5.4.26). Catalysed by diaminohydroxyphosphoribosylaminopyrimidine deaminase / 5-amino-6-(5-phosphoribosylamino)uracil reductase: 18422869, 18424140.
3. 5-Amino-6-(5'-phosphoribosylamino)uracil => 5-Amino-6-(5'-phospho-D-ribitylamino)uracil. 5-Amino-6-(5'-phospho-D-ribitylamino)uracil + NADP+ <=> 5-Amino-6-(5'-phosphoribosylamino)uracil + NADPH + H+ (R03458, EC 1.1.1.193). Catalysed by diaminohydroxyphosphoribosylaminopyrimidine deaminase / 5-amino-6-(5-phosphoribosylamino)uracil reductase: 18422869, 18424140.
4. 5-Amino-6-(5'-phospho-D-ribitylamino)uracil => 5-Amino-6-(1-D-ribitylamino)uracil. 5-Amino-6-(5'-phospho-D-ribitylamino)uracil + H2O <=> 5-Amino-6-(1-D-ribitylamino)uracil + Orthophosphate (R07280, EC 3.1.3.104). Catalysed by FMN hydrolase / 5-amino-6-(5-phospho-D-ribitylamino)uracil phosphatase: FHY1 (18441834); 5-amino-6-(5-phospho-D-ribitylamino)uracil phosphatase: 18422888.
5. New starting compound: D-Ribulose 5-phosphate => L-3,4-Dihydroxybutan-2-one 4-phosphate. D-Ribulose 5-phosphate <=> L-3,4-Dihydroxybutan-2-one 4-phosphate + Formate (R07281, EC 4.1.99.12). Catalysed by 3,4-dihydroxy 2-butanone 4-phosphate synthase / GTP cyclohydrolase II: 18423303, RIBA3.
6. 5-Amino-6-(1-D-ribitylamino)uracil + L-3,4-Dihydroxybutan-2-one 4-phosphate => 6,7-Dimethyl-8-(D-ribityl)lumazine. Reaction R04457. No gene is listed for this step.
7. 6,7-Dimethyl-8-(D-ribityl)lumazine => Riboflavin. 2 6,7-Dimethyl-8-(D-ribityl)lumazine <=> Riboflavin + 5-Amino-6-(1-D-ribitylamino)uracil (R00066, EC 2.5.1.9). Catalysed by riboflavin synthase: 105421807, 18426194.
8. Riboflavin => FMN. ATP + Riboflavin <=> ADP + FMN (R00549, EC 2.7.1.26). Catalysed by riboflavin kinase / FMN hydrolase: FMN/FHY (18444131).
9. FMN => FAD. ATP + FMN <=> Diphosphate + FAD (R00161, EC 2.7.7.2). Catalysed by FAD synthetase: 18429389.

## Pimeloyl-ACP biosynthesis, BioC-BioH pathway, malonyl-ACP => pimeloyl-ACP (module M00572, partly present)
1. Malonyl-[acyl-carrier protein] => Malonyl-[acp] methyl ester. Reaction R09543. No gene is listed for this step.
2. Malonyl-[acp] methyl ester => 3-Ketoglutaryl-[acp] methyl ester. Malonyl-[acp] methyl ester + Malonyl-[acyl-carrier protein] <=> 3-Ketoglutaryl-[acp] methyl ester + CO2 + Acyl-carrier protein (R10115, EC 2.3.1.179). Catalysed by 3-oxoacyl-[acyl-carrier-protein] synthase II: 18429734, FAB1 (18433726), KASI (18435228).
3. 3-Ketoglutaryl-[acp] methyl ester => 3-Hydroxyglutaryl-[acp] methyl ester. 3-Ketoglutaryl-[acp] methyl ester + NADPH + H+ <=> 3-Hydroxyglutaryl-[acp] methyl ester + NADP+ (R10116, EC 1.1.1.100). Catalysed by 3-oxoacyl-[acyl-carrier protein] reductase: 18421444, 18435010.
4. 3-Hydroxyglutaryl-[acp] methyl ester => Enoylglutaryl-[acp] methyl ester. 3-Hydroxyglutaryl-[acp] methyl ester <=> Enoylglutaryl-[acp] methyl ester + H2O (R10117, EC 4.2.1.59). Catalysed by 3-hydroxyacyl-[acyl-carrier-protein] dehydratase: 18421991.
5. Enoylglutaryl-[acp] methyl ester => Glutaryl-[acp] methyl ester. Enoylglutaryl-[acp] methyl ester + NADPH + H+ <=> Glutaryl-[acp] methyl ester + NADP+ (R10118, EC 1.3.1.10). Catalysed by enoyl-[acyl-carrier protein] reductase I: MOD1 (18439789).
6. Glutaryl-[acp] methyl ester => 3-Ketopimeloyl-[acp] methyl ester. Glutaryl-[acp] methyl ester + Malonyl-[acyl-carrier protein] <=> 3-Ketopimeloyl-[acp] methyl ester + CO2 + Acyl-carrier protein (R10119, EC 2.3.1.179). Catalysed by 3-oxoacyl-[acyl-carrier-protein] synthase II: 18429734, FAB1, KASI.
7. 3-Ketopimeloyl-[acp] methyl ester => 3-Hydroxypimeloyl-[acp] methyl ester. 3-Ketopimeloyl-[acp] methyl ester + NADPH + H+ <=> 3-Hydroxypimeloyl-[acp] methyl ester + NADP+ (R10120, EC 1.1.1.100). Catalysed by 3-oxoacyl-[acyl-carrier protein] reductase: 18421444, 18435010.
8. 3-Hydroxypimeloyl-[acp] methyl ester => Enoylpimeloyl-[acp] methyl ester. 3-Hydroxypimeloyl-[acp] methyl ester <=> Enoylpimeloyl-[acp] methyl ester + H2O (R10121, EC 4.2.1.59). Catalysed by 3-hydroxyacyl-[acyl-carrier-protein] dehydratase: 18421991.
9. Enoylpimeloyl-[acp] methyl ester => Pimeloyl-[acyl-carrier protein] methyl ester. Enoylpimeloyl-[acp] methyl ester + NADPH + H+ <=> Pimeloyl-[acyl-carrier protein] methyl ester + NADP+ (R10122, EC 1.3.1.10). Catalysed by enoyl-[acyl-carrier protein] reductase I: MOD1.
10. Pimeloyl-[acyl-carrier protein] methyl ester => Pimeloyl-[acyl-carrier protein]. Reaction R09725. No gene is listed for this step.

## Heme biosynthesis, bacteria, glutamyl-tRNA => coproporphyrin III => heme (module M00926, partly present)
1. L-Glutamyl-tRNA(Glu) => (S)-4-Amino-5-oxopentanoate. Reaction R04109 (18421629, 18426711), as in step 2 of module M00121.
2. (S)-4-Amino-5-oxopentanoate => 5-Aminolevulinate. Reaction R02272 (18434459), as in step 3 of module M00121.
3. 5-Aminolevulinate => Porphobilinogen. Reaction R00036 (HEMB1), as in step 4 of module M00121.
4. Porphobilinogen => Hydroxymethylbilane. Reaction R00084 (HEMC), as in step 5 of module M00121.
5. Hydroxymethylbilane => Uroporphyrinogen III. Reaction R03165 (HEMD), as in step 6 of module M00121.
6. Uroporphyrinogen III => Coproporphyrinogen III. Reaction R03197 (HEME1, HEME2, 18437336), as in step 7 of module M00121.
7. Coproporphyrinogen III => Coproporphyrin III. Coproporphyrinogen III + 3 Oxygen <=> Coproporphyrin III + 3 Hydrogen peroxide (R04178, EC 1.3.3.15). Catalysed by protoporphyrinogen/coproporphyrinogen III oxidase: 18430161, HEMG2.
8. Coproporphyrin III => Fe-coproporphyrin III. Fe-coproporphyrin III + 2 H+ <=> Coproporphyrin III + Fe2+ (R11329, EC 4.99.1.9). Catalysed by protoporphyrin/coproporphyrin ferrochelatase: 18423902, 18443751.
9. Fe-coproporphyrin III => Heme. Reaction R11522. No gene is listed for this step.

## Siroheme biosynthesis, glutamyl-tRNA => siroheme (module M00846, partly present)
1. L-Glutamyl-tRNA(Glu) => (S)-4-Amino-5-oxopentanoate. Reaction R04109 (18421629, 18426711), as in step 2 of module M00121.
2. (S)-4-Amino-5-oxopentanoate => 5-Aminolevulinate. Reaction R02272 (18434459), as in step 3 of module M00121.
3. 5-Aminolevulinate => Porphobilinogen. Reaction R00036 (HEMB1), as in step 4 of module M00121.
4. Porphobilinogen => Hydroxymethylbilane. Reaction R00084 (HEMC), as in step 5 of module M00121.
5. Hydroxymethylbilane => Uroporphyrinogen III. Reaction R03165 (HEMD), as in step 6 of module M00121.
6. Uroporphyrinogen III => Precorrin 2. 2 S-Adenosyl-L-methionine + Uroporphyrinogen III <=> 2 S-Adenosyl-L-homocysteine + Precorrin 2 (R03194, EC 2.1.1.107). Catalysed by uroporphyrin-III C-methyltransferase: 18446544.
7. Precorrin 2 => Sirohydrochlorin. Reaction R03947. No gene is listed for this step.
8. Sirohydrochlorin => Siroheme. Siroheme + 2 H+ <=> Fe2+ + Sirohydrochlorin (R02864, EC 4.99.1.4). Catalysed by sirohydrochlorin ferrochelatase: SIRB (18424427).

## Ubiquinone biosynthesis, eukaryotes, 4-hydroxybenzoate + polyprenyl-PP => ubiquinone (module M00128, partly present)
1. 4-Hydroxybenzoate + all-trans-Polyprenyl diphosphate => 4-Hydroxy-3-polyprenylbenzoate. all-trans-Polyprenyl diphosphate + 4-Hydroxybenzoate <=> 4-Hydroxy-3-polyprenylbenzoate + Diphosphate (R05000, EC 2.5.1.39). Catalysed by 4-hydroxybenzoate polyprenyltransferase: PPT1 (18426828).
2. 4-Hydroxy-3-polyprenylbenzoate => 3,4-Dihydroxy-5-polyprenylbenzoate. 4-Hydroxy-3-polyprenylbenzoate + 2 Reduced [2Fe-2S] ferredoxin + Oxygen + 2 H+ <=> 3,4-Dihydroxy-5-polyprenylbenzoate + 2 Oxidized [2Fe-2S] ferredoxin + H2O (R08770, EC 1.14.15.45). Catalysed by 4-hydroxy-3-polyprenylbenzoate 5-hydroxylase / 2-methoxy-6-polyprenylphenol 4-hydroxylase: 18444040.
3. 3,4-Dihydroxy-5-polyprenylbenzoate => 3-Methoxy-4-hydroxy-5-polyprenylbenzoate. 3,4-Dihydroxy-5-polyprenylbenzoate + S-Adenosyl-L-methionine <=> 3-Methoxy-4-hydroxy-5-polyprenylbenzoate + S-Adenosyl-L-homocysteine (R08771, EC 2.1.1.114). Catalysed by polyprenyldihydroxybenzoate methyltransferase / 3-demethylubiquinol 3-O-methyltransferase: COQ3 (18437492).
4. 3-Methoxy-4-hydroxy-5-polyprenylbenzoate => 2-Polyprenyl-6-methoxyphenol. 3-Methoxy-4-hydroxy-5-polyprenylbenzoate <=> 2-Polyprenyl-6-methoxyphenol + CO2 (R08772, EC 4.1.1.130). Catalysed by 4-hydroxy-3-methoxy-5-polyprenylbenzoate decarboxylase: 18431922.
5. 2-Polyprenyl-6-methoxyphenol => 2-Methoxy-6-all-trans-polyprenyl-1,4-benzoquinol. 2-Polyprenyl-6-methoxyphenol + 2 Reduced [2Fe-2S] ferredoxin + Oxygen + 2 H+ <=> 2-Methoxy-6-all-trans-polyprenyl-1,4-benzoquinol + 2 Oxidized [2Fe-2S] ferredoxin + H2O (R13426, EC 1.14.15.46). Catalysed by 4-hydroxy-3-polyprenylbenzoate 5-hydroxylase / 2-methoxy-6-polyprenylphenol 4-hydroxylase: 18444040.
6. 2-Methoxy-6-all-trans-polyprenyl-1,4-benzoquinol => 5-Methoxy-2-methyl-3-(all-trans-polyprenyl)benzene-1,4-diol. S-Adenosyl-L-methionine + 2-Methoxy-6-all-trans-polyprenyl-1,4-benzoquinol <=> S-Adenosyl-L-homocysteine + 5-Methoxy-2-methyl-3-(all-trans-polyprenyl)benzene-1,4-diol (R09737, EC 2.1.1.201). Catalysed by 2-methoxy-6-polyprenyl-1,4-benzoquinol methylase: 18435168.
7. 5-Methoxy-2-methyl-3-(all-trans-polyprenyl)benzene-1,4-diol => 2-Polyprenyl-3-methyl-6-methoxy-1,4-benzoquinone. Reaction R13456. No gene is listed for this step.
8. 2-Polyprenyl-3-methyl-6-methoxy-1,4-benzoquinone => 2-Polyprenyl-3-methyl-5-hydroxy-6-methoxy-1,4-benzoquinone. Reaction R13408. No gene is listed for this step.
9. 2-Polyprenyl-3-methyl-5-hydroxy-6-methoxy-1,4-benzoquinone => Ubiquinone. 2-Polyprenyl-3-methyl-5-hydroxy-6-methoxy-1,4-benzoquinone + S-Adenosyl-L-methionine <=> Ubiquinone + S-Adenosyl-L-homocysteine (R08781, EC 2.1.1.64). Catalysed by polyprenyldihydroxybenzoate methyltransferase / 3-demethylubiquinol 3-O-methyltransferase: COQ3.

## Ascorbate biosynthesis, animals, glucose-1P => ascorbate (module M00129, partly present)
1. D-Glucose 1-phosphate => UDP-glucose. UTP + D-Glucose 1-phosphate <=> Diphosphate + UDP-glucose (R00289, EC 2.7.7.9). Catalysed by UTP--glucose-1-phosphate uridylyltransferase: 18445623.
2. UDP-glucose => UDP-glucuronate. UDP-glucose + H2O + 2 NAD+ <=> UDP-glucuronate + 2 NADH + 2 H+ (R00286, EC 1.1.1.22). Catalysed by UDPglucose 6-dehydrogenase: UGD3 (18427956).
3. UDP-glucuronate => beta-D-Glucuronoside. Reaction R01383. No gene is listed for this step.
4. beta-D-Glucuronoside => D-Glucuronate. Reaction R01478. No gene is listed for this step.
5. D-Glucuronate => L-Gulonate. L-Gulonate + NADP+ <=> D-Glucuronate + NADPH + H+ (R01481, EC 1.1.1.2). Catalysed by alcohol dehydrogenase (NADP+): 18423497, 18436290, 18437703.
6. L-Gulonate => L-Gulono-1,4-lactone. Reaction R02933. No gene is listed for this step.
7. L-Gulono-1,4-lactone => Ascorbate. L-Gulono-1,4-lactone + Oxygen <=> L-xylo-Hexulonolactone + Hydrogen peroxide (R03184, EC 1.1.3.8). Catalysed by L-gulonolactone oxidase: GULLO3 (18426700), 18430107, 18436500. Then: Ascorbate <=> L-xylo-Hexulonolactone (R00647). Non-enzymatic. Alternatively: L-Gulono-1,4-lactone + Oxygen <=> Ascorbate + Hydrogen peroxide (R10053, EC 1.1.3.8). Catalysed by L-gulonolactone oxidase: GULLO3, 18430107, 18436500.

## Pantothenate biosynthesis, valine/L-aspartate => pantothenate (module M00119, partly present)
1. L-Valine <=> 3-Methyl-2-oxobutanoic acid. L-Valine + 2-Oxoglutarate <=> 3-Methyl-2-oxobutanoic acid + L-Glutamate (R01214, EC 2.6.1.42). Catalysed by branched-chain amino acid aminotransferase: 105421530, 105421531, 18424263, 18445575, 18445578.
2. 3-Methyl-2-oxobutanoic acid => 2-Dehydropantoate. 5,10-Methylenetetrahydrofolate + 3-Methyl-2-oxobutanoic acid + H2O <=> Tetrahydrofolate + 2-Dehydropantoate (R01226, EC 2.1.2.11). Catalysed by 3-methyl-2-oxobutanoate hydroxymethyltransferase: 18447604, 18447606.
3. 2-Dehydropantoate => (R)-Pantoate. Reaction R02472. No gene is listed for this step.
4. New starting compound: L-Aspartate => beta-Alanine. Reaction R00489. No gene is listed for this step.
5. (R)-Pantoate + beta-Alanine => Pantothenate. ATP + (R)-Pantoate + beta-Alanine <=> AMP + Diphosphate + Pantothenate (R02473, EC 6.3.2.1). Catalysed by pantoate--beta-alanine ligase: PANC (18447246).

## C1-unit interconversion, prokaryotes (module M00140, partly present)
1. Tetrahydrofolate => 5,10-Methylenetetrahydrofolate. 5,10-Methylenetetrahydrofolate + Glycine + H2O <=> Tetrahydrofolate + L-Serine (R00945, EC 2.1.2.1). Catalysed by glycine hydroxymethyltransferase: 110006550, 110008168, 18438270, SHM3 (18441154), SHM1 (18446429), 18449100.
2. 5,10-Methylenetetrahydrofolate <=> 5,10-Methenyltetrahydrofolate. Reaction R01220. No gene is listed for this step.
3. 5,10-Methenyltetrahydrofolate <=> 10-Formyltetrahydrofolate. Reaction R01655. No gene is listed for this step.
4. 10-Formyltetrahydrofolate => Tetrahydrofolate. Tetrahydrofolate + Formate + ATP <=> ADP + Orthophosphate + 10-Formyltetrahydrofolate (R00943, EC 6.3.4.3). Catalysed by formate--tetrahydrofolate ligase: THFS (18439312).

## Further reactions
* 2-Oxo-3-hydroxy-4-phosphobutanoate <=> O-Phospho-4-hydroxy-L-threonine. O-Phospho-4-hydroxy-L-threonine + 2-Oxoglutarate <=> 2-Oxo-3-hydroxy-4-phosphobutanoate + L-Glutamate (R05085, EC 2.6.1.52). Catalysed by phosphoserine aminotransferase: 18428557.
* Pyridoxine phosphate => Pyridoxal phosphate. Pyridoxine phosphate + Oxygen <=> Hydrogen peroxide + Pyridoxal phosphate (R00278, EC 1.4.3.5). Catalysed by pyridoxamine 5'-phosphate oxidase: 18447712.
* L-Glutamine => Carbamoyl phosphate. 2 ATP + L-Glutamine + HCO3- + H2O <=> 2 ADP + Orthophosphate + L-Glutamate + Carbamoyl phosphate (R00575, EC 6.3.5.5). Catalysed by carbamoyl-phosphate synthase large subunit: CARB (18438160); carbamoyl-phosphate synthase small subunit: CARA (18444208).
* Carbamoyl phosphate => N-Carbamoyl-L-aspartate. Carbamoyl phosphate + L-Aspartate <=> Orthophosphate + N-Carbamoyl-L-aspartate (R01397, EC 2.1.3.2). Catalysed by aspartate carbamoyltransferase catalytic subunit: PYRB (18444321).
* N-Carbamoyl-L-aspartate => (S)-Dihydroorotate. (S)-Dihydroorotate + H2O <=> N-Carbamoyl-L-aspartate (R01993, EC 3.5.2.3). Catalysed by dihydroorotase: PYR4 (18448905).
* (S)-Dihydroorotate => Orotate. (S)-Dihydroorotate + Quinone <=> Orotate + Hydroquinone (R01868, EC 1.3.5.2). Catalysed by dihydroorotate dehydrogenase: 18437534.
* Orotate + 5-Phospho-alpha-D-ribose 1-diphosphate => Orotidine 5'-phosphate. Orotidine 5'-phosphate + Diphosphate <=> Orotate + 5-Phospho-alpha-D-ribose 1-diphosphate (R01870, EC 2.4.2.10). Catalysed by uridine monophosphate synthetase: 18443733.
* Orotidine 5'-phosphate => UMP. Orotidine 5'-phosphate <=> UMP + CO2 (R00965, EC 4.1.1.23). Catalysed by uridine monophosphate synthetase: 18443733.
* 3-Aminopropanal => beta-Alanine. 3-Aminopropanal + NAD+ + H2O <=> beta-Alanine + NADH + H+ (R00904, EC 1.2.1.3). Catalysed by aldehyde dehydrogenase (NAD+): ALDH3F1 (18424504), 18434098, ALDH3H1 (18436921).
* 8-Amino-7-(carboxyamino)nonanoate => Dethiobiotin. 8-Amino-7-(carboxyamino)nonanoate + ATP <=> Dethiobiotin + ADP + Orthophosphate (R12934, EC 6.3.3.3). Catalysed by bifunctional dethiobiotin synthetase / spermidine---8-amino-7-oxononanoate transaminase: BIO1.
* D-Ribose 5-phosphate + D-Glyceraldehyde 3-phosphate + L-Glutamine => Pyridoxal phosphate. D-Ribose 5-phosphate + D-Glyceraldehyde 3-phosphate + L-Glutamine <=> Pyridoxal phosphate + L-Glutamate + 3 H2O + Orthophosphate (R10089, EC 4.3.3.6). Catalysed by pyridoxal 5'-phosphate synthase pdxS subunit: 18437385; pyridoxal 5'-phosphate synthase pdxT subunit: PDX2 (18444244).
* Chorismate => 4-Amino-4-deoxychorismate. Chorismate + L-Glutamine <=> 4-Amino-4-deoxychorismate + L-Glutamate (R01716, EC 2.6.1.85). Catalysed by para-aminobenzoate synthetase: EMB1997 (18440681).
* 4-Amino-4-deoxychorismate => 4-Aminobenzoate. 4-Amino-4-deoxychorismate <=> 4-Aminobenzoate + Pyruvate (R05553, EC 4.1.3.38). Catalysed by 4-amino-4-deoxychorismate lyase: ADCL (18426628), 18434765.
* Phylloquinone => Phylloquinol. Phylloquinone + NADH + H+ <=> Phylloquinol + NAD+ (R03816, EC 1.6.5.2). Catalysed by NAD(P)H dehydrogenase (quinone): 18421453, 18434665, FQR1 (18441017).
* Heme => Heme O. Heme + H2O + trans,trans-Farnesyl diphosphate <=> Heme O + Diphosphate (R07411, EC 2.5.1.141). Catalysed by heme o synthase: COX10 (18430872).
* Heme O => Heme A. Heme O + H2O + 2 Acceptor <=> Heme A + 2 Reduced acceptor (R07412, EC 1.17.99.9). Catalysed by heme a synthase: COX15 (18447471).
* GTP => 7,8-Dihydroneopterin 3'-triphosphate. GTP + H2O <=> 7,8-Dihydroneopterin 3'-triphosphate + Formate (R00424, EC 3.5.4.16). Catalysed by GTP cyclohydrolase IA: 18438238.
* 4-Methyl-5-(2-phosphooxyethyl)thiazole + 4-Amino-5-hydroxymethyl-2-methylpyrimidine diphosphate => Thiamin monophosphate. 4-Amino-5-hydroxymethyl-2-methylpyrimidine diphosphate + 4-Methyl-5-(2-phosphooxyethyl)thiazole <=> Diphosphate + Thiamin monophosphate (R03223, EC 2.5.1.3). Catalysed by hydroxymethylpyrimidine kinase / phosphomethylpyrimidine kinase / thiamine-phosphate diphosphorylase: TH1.
* Menaquinone => Menaquinol. Menaquinone + H+ + NADH <=> Menaquinol + NAD+ (R02964, EC 1.6.5.2). Catalysed by NAD(P)H dehydrogenase (quinone): 18421453, 18434665, FQR1.
* NAD+ => NADP+. ATP + NAD+ <=> ADP + NADP+ (R00104, EC 2.7.1.23). Catalysed by NAD+ kinase: NADK1 (18434753), NADK2 (18436907), NADK3 (18442404).
* Dihydrofolate <=> Folate. Dihydrofolate + NAD+ <=> Folate + NADH + H+ (R02235, EC 1.5.1.3). Catalysed by dihydrofolate reductase / thymidylate synthase: 18437260.
* Folate => Tetrahydrofolate. Tetrahydrofolate + 2 NAD+ <=> Folate + 2 NADH + 2 H+ (R00937, EC 1.5.1.3). Catalysed by dihydrofolate reductase / thymidylate synthase: 18437260.
* Tetrahydrofolate <=> THF-L-glutamate. ATP + Tetrahydrofolate + L-Glutamate <=> ADP + Orthophosphate + THF-L-glutamate (R00942, EC 6.3.2.17). Catalysed by folylpolyglutamate synthase: DFC, DFB.
* Folate => Tetrahydrofolate. Tetrahydrofolate + 2 NADP+ <=> Folate + 2 NADPH + 2 H+ (R00940, EC 1.5.1.3). Catalysed by dihydrofolate reductase / thymidylate synthase: 18437260.
* Dihydrofolate <=> Folate. Dihydrofolate + NADP+ <=> Folate + NADPH + H+ (R02236, EC 1.5.1.3). Catalysed by dihydrofolate reductase / thymidylate synthase: 18437260.
* UDP-glucuronate <=> UDP-D-galacturonate (R01385, EC 5.1.3.6). Catalysed by UDP-glucuronate 4-epimerase: 18427977, GAE1 (18435360), GAE6 (18438244), 18442770.
* 4-Amino-5-hydroxymethyl-2-methylpyrimidine => 4-Amino-2-methyl-5-(phosphooxymethyl)pyrimidine. ATP + 4-Amino-5-hydroxymethyl-2-methylpyrimidine <=> ADP + 4-Amino-2-methyl-5-(phosphooxymethyl)pyrimidine (R03471, EC 2.7.1.49). Catalysed by hydroxymethylpyrimidine kinase / phosphomethylpyrimidine kinase / thiamine-phosphate diphosphorylase: TH1.
* 5-(2-Hydroxyethyl)-4-methylthiazole => 4-Methyl-5-(2-phosphooxyethyl)thiazole. ATP + 5-(2-Hydroxyethyl)-4-methylthiazole <=> ADP + 4-Methyl-5-(2-phosphooxyethyl)thiazole (R04448, EC 2.7.1.50). Catalysed by hydroxyethylthiazole kinase: 18444034.
* Enzyme N6-(dihydrolipoyl)lysine <=> Enzyme N6-(lipoyl)lysine. Enzyme N6-(dihydrolipoyl)lysine + NAD+ <=> Enzyme N6-(lipoyl)lysine + NADH + H+ (R07618, EC 1.8.1.4). Catalysed by dihydrolipoyl dehydrogenase: 18431228, 18437335, 18448186.
* Pyridoxal <=> Pyridoxal phosphate. Pyridoxal phosphate + H2O <=> Pyridoxal + Orthophosphate (R00173, EC 3.1.3.74). Catalysed by pyridoxal phosphate phosphatase PHOSPHO2: 18443768, 18443769.
* Pyridoxal <=> Pyridoxal phosphate. ATP + Pyridoxal <=> ADP + Pyridoxal phosphate (R00174, EC 2.7.1.35). Catalysed by pyridoxine kinase: SOS4 (18435169).
* L-Methionine => S-Adenosyl-L-methionine. Orthophosphate + Diphosphate + S-Adenosyl-L-methionine <=> ATP + L-Methionine + H2O (R00177, EC 2.5.1.6). Catalysed by S-adenosylmethionine synthetase: SAM-2 (18430082), 18445115.
* Nicotinate => Nicotinate D-ribonucleotide. Nicotinate D-ribonucleotide + Diphosphate + ADP + Orthophosphate <=> Nicotinate + 5-Phospho-alpha-D-ribose 1-diphosphate + ATP + H2O + H+ (R01724, EC 6.3.4.21). Catalysed by nicotinate phosphoribosyltransferase: 18436828.
* Pyridoxine <=> Pyridoxine phosphate. ATP + Pyridoxine <=> ADP + Pyridoxine phosphate (R01909, EC 2.7.1.35). Catalysed by pyridoxine kinase: SOS4.
* Pyridoxine <=> Pyridoxine phosphate. Pyridoxine + Orthophosphate <=> Pyridoxine phosphate + H2O (R01911, EC 3.1.3.74). Catalysed by pyridoxal phosphate phosphatase PHOSPHO2: 18443768, 18443769.
* 3-(4-Hydroxyphenyl)pyruvate => Homogentisate. 3-(4-Hydroxyphenyl)pyruvate + Oxygen <=> Homogentisate + CO2 (R02521, EC 1.13.11.27). Catalysed by 4-hydroxyphenylpyruvate dioxygenase: PDS1 (18443154).
* L-Cysteine => [Enzyme]-S-sulfanylcysteine. [Enzyme]-cysteine + L-Cysteine <=> [Enzyme]-S-sulfanylcysteine + L-Alanine (R07460, EC 2.8.1.7). Catalysed by cysteine desulfurase: NFS1 (18432011).
* Retinol <=> Retinal. Retinol + NADP+ <=> Retinal + NADPH + H+ (R08379, EC 1.1.1.300). Catalysed by retinol dehydrogenase 12: 18435976.
* THF-polyglutamate <=> THF-polyglutamate. ATP + THF-polyglutamate(n) + L-Glutamate <=> ADP + Orthophosphate + THF-polyglutamate(n+1) (R04241, EC 6.3.2.17). Catalysed by folylpolyglutamate synthase: DFC, DFB.
* THF-polyglutamate => Tetrahydrofolate. THF-polyglutamate + (n-1) H2O <=> Tetrahydrofolate + (n-1) L-Glutamate (R04242, EC 3.4.19.9). Catalysed by gamma-glutamyl hydrolase: 18426350.

## Modules complete in this genome
* Tocopherol/tocotorienol biosynthesis, homogentisate + phytyl/geranylgeranyl-PP => tocopherol/tocotorienol (M00112)
* Tetrahydrofolate biosynthesis, GTP => THF (M00126)
* Adenine ribonucleotide biosynthesis, IMP => ADP,ATP (M00049)
* Pyrimidine ribonucleotide biosynthesis, UMP => UDP/UTP,CDP/CTP (M00052)
* Ascorbate biosynthesis, plants, fructose-6P => ascorbate (M00114)
* NAD biosynthesis, aspartate => quinolinate => NAD (M00115)
* Glutathione biosynthesis, glutamate => glutathione (M00118)
* Coenzyme A biosynthesis, pantothenate => CoA (M00120)
* Heme biosynthesis, plants and bacteria, glutamate => heme (M00121)
* Biotin biosynthesis, pimeloyl-ACP/CoA => biotin (M00123)
* Lipoic acid biosynthesis, plants and bacteria, octanoyl-ACP => dihydrolipoyl-E2/H (M00881)
* Lipoic acid biosynthesis, eukaryotes, octanoyl-ACP => dihydrolipoyl-H (M00882)
* Molybdenum cofactor biosynthesis, GTP => molybdenum cofactor (M00880)
* Phylloquinone biosynthesis, chorismate (+ phytyl-PP) => phylloquinol (M00932)
* Plastoquinone biosynthesis, homogentisate + solanesyl-PP => plastoquinol (M00933)
* Pyridoxal phosphate biosynthesis, R5P + glyceraldehyde-3P + glutamine => pyridoxal-P (M00916)
* Thiamine biosynthesis, plants, AIR (+ NAD+) => TMP/thiamine/TPP (M00897)
